Path2Models BMID000000142529: Tetracycline biosynthesis
Organism: Clostridium acetobutylicum (strain EA 2018)
1 reaction and 4 genes.
The model assigns no subsystems; reactions are grouped by the KEGG pathway of their KEGG reaction, so a group may be only a fragment of its pathway. Arrows are two-way because the pipeline did not curate directions.

reaction | equation | compartment | EC | gene rule | PMID
Acetyl-CoA:carbon-dioxide ligase (ADP-forming) | H(+) + malonyl-CoA(5-) + ADP + phosphate <=> acetyl-CoA(4-) + ATP + bicarbonate | intracellular | 6.4.1.2 | CEA_G3575 or CEA_G3576 or CEA_G3577 or CEA_G3579 | -

Genes: CEA_G3575, CEA_G3576, CEA_G3577, CEA_G3579